One subsystem of Automatically generated from KEGG database (eljungqvist/eciGEL), a genome-scale metabolic model of an organism or community that the file does not name: 4 reactions and 4 genes.

1. (2R,3S)-3-methylmalate:NAD+ oxidoreductase, EC 1.1.1.85
   NADH + CO2 + 2-Oxobutanoate ⇌ NAD+ + D-erythro-3-Methylmalate  (cytosol)
   Genes: IB49_05165
   Note: Included by getKEGGModelForOrganism (using HMMs)

2. 2-methylmaleate hydratase;, EC 4.2.1.35
   H2O + 2-Methylmaleate ⇌ D-erythro-3-Methylmalate  (cytosol)
   Genes: IB49_05160 or IB49_05155
   Note: Included by getKEGGModelForOrganism (using HMMs)

3. rxn05109, EC 2.3.1.182
   H2O + Pyruvate + Acetyl-CoA → CoA + H+ + (R)-2-Methylmalate  (cytosol)
   Genes: IB49_05170
   Note: Included by getKEGGModelForOrganism (using HMMs)

4. (R)-2-Methylmalate hydro-lyase (2-methylmaleate-forming), EC 4.2.1.35
   (R)-2-Methylmalate ⇌ H2O + 2-Methylmaleate  (cytosol)
   Genes: IB49_05160 or IB49_05155
   Note: Included by getKEGGModelForOrganism (using HMMs)

Genes: IB49_05165, IB49_05160, IB49_05155, IB49_05170

Subsystem: Valine, leucine and isoleucine biosynthesis, C5-Branched dibasic acid metabolism